De Novo Triacylglycerol Biosynthesis TG(i-24:0/12:0/a-21:0) (SMP0165755)

Organism: Bos taurus
Category: Metabolite Pathway / Metabolic
Propagated by homology from SMP0042495

Reactions among these elements:
1. Dihydroxyacetone phosphate + NADH => Glycerol 3-phosphate + NAD; catalysed by Glycerol-3-phosphate dehydrogenase [NAD(+)], cytoplasmic (GPD1)
2. Isotetracosanoyl-CoA + Glycerol 3-phosphate => Coenzyme A + LysoPA(i-24:0/0:0); catalysed by Glycerol-3-phosphate acyltransferase (GNPAT)
3. LysoPA(i-24:0/0:0) + Lauroyl-CoA => Coenzyme A + PA(i-24:0/12:0); catalysed by 1-Acyl-sn-glycerol-3-phosphate acyltransferase (AGPAT1)
4. PA(i-24:0/12:0) + Water => DG(i-24:0/12:0/0:0) + Phosphate; catalysed by Phosphatidate phosphatase
5. DG(i-24:0/12:0/0:0) + Anteisoheneicosanoyl-CoA => TG(i-24:0/12:0/a-21:0) + Coenzyme A; catalysed by Diacylglycerol O-acyltransferase

Proteins:
Glycerol-3-phosphate dehydrogenase [NAD(+)], cytoplasmic (GPD1, Q5EA88)

Metabolites:
Anteisoheneicosanoyl-CoA; Coenzyme A; DG(i-24:0/12:0/0:0); Dihydroxyacetone phosphate; Glycerol 3-phosphate; Hydrogen Ion; Isotetracosanoyl-CoA; Lauroyl-CoA; LysoPA(i-24:0/0:0); NAD; NADH; PA(i-24:0/12:0); Phosphate; TG(i-24:0/12:0/a-21:0); Water

Summary:
A triglyceride (TG, triacylglycerol, TAG, or triacylglyceride) is an ester derived from glycerol and three fatty acids. Triglycerides are the main constituents of body fat in humans and other animals, as well as vegetable fat. They are also present in the blood to enable the bidirectional transference of adipose fat and blood glucose from the liver, and are a major component of human skin oils. (Wikipedia) De novo biosynthesis of triglycerides is also known as the phosphatidic acid pathway, and it is mainly associated with the liver and adipose tissue. All membrane-localized enzymes are coloured dark green in the image. First, dihydroxyacetone phosphate (or glycerone phosphate) from glycolysis is used by the cytosolic enzyme glycerol-3-phosphate dehydrogenase [NAD(+)] to synthesize sn-glycerol 3-phosphate. Second, the mitochondrial outer membrane enzyme glycerol-3-phosphate acyltransferase esterifies an acyl-group to the sn-1 position of sn-glycerol 3-phosphate to form 1-acyl-sn-glycerol 3-phosphate (lysophosphatidic acid or LPA). The next three steps are localized to the endoplasmic reticulum membrane. The enzyme 1-acyl-sn-glycerol-3-phosphate acyltransferase converts LPA into phosphatidic acid (1,2-diacyl-sn-glycerol 3-phosphate) by esterifying an acyl-group to the sn-2 position of the glycerol backbone. Next, magnesium-dependent phosphatidate phosphatase catalyzes the conversion of phosphatidic acid into diacylglycerol. Last, the enzyme diacylglycerol O-acyltransferase synthesizes triacylglycerol from diacylglycerol and a fatty acyl-CoA.

References:
PMID 16305752, PMID 16276094, PMID 11860120, PMID 19393038, PMID 11827942, PMID 12077321